One subsystem of KBase model GCF_001042695.1, a genome-scale metabolic model of Scardovia inopinata JCM 12537: 3 reactions and 5 genes.
The model file names no subsystems; reactions are grouped by the subsystem or pathway that their identifiers have in BiGG, VMH, KEGG or MetaCyc, so a group may be only a fragment of its pathway.

1. phosphate:oxaloacetate carboxy-lyase (adding phosphate;phosphoenolpyruvate-forming), EC 4.1.1.31
   Phosphate + Oxaloacetate + H+ <-> H2O + CO2 + Phosphoenolpyruvate  (cytosol)
   Genes: SCIP_RS00590

2. (S)-Lactate:ferricytochrome-c 2-oxidoreductase, EC 1.1.2.3
   2 Cytochrome c3+ + L-Lactate <-> Pyruvate + 2 H+ + 2 Cytochrome c2+  (cytosol)
   Genes: SCIP_RS05000 and SCIP_RS03230

3. Acetyl-CoA:formate C-acetyltransferase, EC 2.3.1.54
   Acetyl-CoA + Formate <-> CoA + Pyruvate  (cytosol)
   Genes: SCIP_RS03780 or SCIP_RS03775

Subsystem: Pyruvate metabolism